Purine and Pyrimidine Biosynthesis in an organism or community that the file does not name
Subsystem of 598 (SBRG/Pseudomonas_putida_GEMs), a genome-scale metabolic model of an organism or community that the file does not name. It holds 22 reactions and 29 genes.
The model file names no subsystems; reactions are grouped by the subsystem or pathway that their identifiers have in BiGG, VMH, KEGG or MetaCyc, so a group may be only a fragment of its pathway.

1. adenylosuccinate synthase, EC 6.3.4.4
   L-Aspartate + GTP + IMP → N6-(1,2-Dicarboxyethyl)-AMP + GDP + 2 H+ + Phosphate  (cytosol)
   Genes: PP_4889 or 12633_05010

2. adenylsuccinate lyase, EC 4.3.2.2
   N6-(1,2-Dicarboxyethyl)-AMP ⇌ AMP + Fumarate  (cytosol)
   Genes: PP_4016

3. adenylosuccinate lyase, EC 4.3.2.2
   (S)-2-[5-Amino-1-(5-phospho-D-ribosyl)imidazole-4-carboxamido]succinate ⇌ 5-Amino-1-(5-Phospho-D-ribosyl)imidazole-4-carboxamide + Fumarate  (cytosol)
   Genes: PP_4016 or 12633_03619

4. phosphoribosylaminoimidazolecarboxamide formyltransferase, EC 2.1.2.3
   10-Formyltetrahydrofolate + 5-Amino-1-(5-Phospho-D-ribosyl)imidazole-4-carboxamide ⇌ 5-Formamido-1-(5-phospho-D-ribosyl)imidazole-4-carboxamide + 5,6,7,8-Tetrahydrofolate  (cytosol)
   Genes: PP_4822

5. IMP cyclohydrolase, EC 3.5.4.10
   H2O + IMP ⇌ 5-Formamido-1-(5-phospho-D-ribosyl)imidazole-4-carboxamide  (cytosol)
   Genes: PP_4822

6. phosphoribosylglycinamide formyltransferase, EC 2.1.2.2
   10-Formyltetrahydrofolate + N1-(5-Phospho-D-ribosyl)glycinamide ⇌ N2-Formyl-N1-(5-phospho-D-ribosyl)glycinamide + H+ + 5,6,7,8-Tetrahydrofolate  (cytosol)
   Genes: PP_1664 or 12633_01084

7. phosphoribosylformylglycinamidine synthase, EC 6.3.5.3
   ATP + N2-Formyl-N1-(5-phospho-D-ribosyl)glycinamide + L-Glutamine + H2O → ADP + 2-(Formamido)-N1-(5-phospho-D-ribosyl)acetamidine + L-Glutamate + H+ + Phosphate  (cytosol)
   Genes: PP_1037 or 12633_01059

8. phosphoribosylaminoimidazole synthase, EC 6.3.3.1
   ATP + 2-(Formamido)-N1-(5-phospho-D-ribosyl)acetamidine → ADP + 5-amino-1-(5-phospho-D-ribosyl)imidazole + 2 H+ + Phosphate  (cytosol)
   Genes: PP_1665

9. phosphoribosylaminoimidazole carboxylase, EC 6.3.4.18
   5-amino-1-(5-phospho-D-ribosyl)imidazole + ATP + Bicarbonate → 5-phosphoribosyl-5-carboxyaminoimidazole + ADP + H+ + Phosphate  (cytosol)
   Genes: PP_5335

10. phosphoribosylaminoimidazole carboxylase mutase rxn, EC 5.4.99.18
   5-amino-1-(5-phospho-D-ribosyl)imidazole-4-carboxylate ⇌ 5-phosphoribosyl-5-carboxyaminoimidazole  (cytosol)
   Genes: PP_5336

11. Fumarate dependent DHORD, EC 1.3.98.1
   (S)-Dihydroorotate + Fumarate → Orotate + Succinate  (cytosol)
   Genes: PP_2095

12. orotate phosphoribosyltransferase, EC 2.4.2.10
   Orotidine 5'-phosphate + Diphosphate ⇌ Orotate + 5-Phospho-alpha-D-ribose 1-diphosphate  (cytosol)
   Genes: PP_5291 or 12633_00396

13. glutamine phosphoribosyldiphosphate amidotransferase, EC 2.4.2.14
   L-Glutamine + H2O + 5-Phospho-alpha-D-ribose 1-diphosphate → L-Glutamate + Diphosphate + 5-Phospho-beta-D-ribosylamine  (cytosol)
   Genes: PP_2000 or 12633_01519

14. aspartate carbamoyltransferase, EC 2.1.3.2
   L-Aspartate + Carbamoyl phosphate → N-Carbamoyl-L-aspartate + H+ + Phosphate  (cytosol)
   Genes: PP_4998 and PP_4999

15. dihydroorotase, EC 3.5.2.3
   (S)-Dihydroorotate + H2O ⇌ N-Carbamoyl-L-aspartate + H+  (cytosol)
   Genes: PP_1086

16. CTP synthase glutamine, EC 6.3.4.2
   ATP + L-Glutamine + H2O + UTP → ADP + CTP + L-Glutamate + 2 H+ + Phosphate  (cytosol)
   Genes: PP_1610

17. dihydoorotic acid dehydrogenase quinone8, EC 1.3.3.1
   (S)-Dihydroorotate + Ubiquinone-8 → Orotate + Ubiquinol-8  (cytosol)
   Genes: PP_2095

18. IMP dehydrogenase, EC 1.1.1.205
   H2O + IMP + NAD+ → H+ + NADH + Xanthosine 5'-phosphate  (cytosol)
   Genes: 12633_01053 or 12633_01888

19. GMP synthase, EC 6.3.5.2
   ATP + L-Glutamine + H2O + Xanthosine 5'-phosphate → AMP + L-Glutamate + GMP + 2 H+ + Diphosphate  (cytosol)
   Genes: PP_1032

20. GMP synthase, EC 6.3.5.2
   ATP + Ammonium + Xanthosine 5'-phosphate → AMP + GMP + 2 H+ + Diphosphate  (cytosol)
   Genes: 12633_01054 or 12633_01404

21. orotidine 5 phosphate decarboxylase, EC 4.1.1.23
   H+ + Orotidine 5'-phosphate → CO2 + UMP  (cytosol)
   Genes: PP_1815

22. phosphoribosylaminoimidazolesuccinocarboxamide synthase, EC 6.3.2.6
   5-amino-1-(5-phospho-D-ribosyl)imidazole-4-carboxylate + L-Aspartate + ATP → (S)-2-[5-Amino-1-(5-phospho-D-ribosyl)imidazole-4-carboxamido]succinate + ADP + H+ + Phosphate  (cytosol)
   Genes: PP_1240 or 12633_04183